A KEGG organism pathway
Organism: Sphaerobacter thermophilus (Prokaryotes > Bacteria > Thermomicrobiota > Sphaerobacter)
The steps and any description are KEGG's general ones. This genome's genes are matched to them by orthology.

## Reaction sequence 1
1) IMP => Xanthosine 5'-phosphate. IMP + NAD+ + H2O <=> Xanthosine 5'-phosphate + NADH + H+ (R01130, EC 1.1.1.205). Catalysed by IMP dehydrogenase: Sthe_2465.
2) Xanthosine 5'-phosphate => GMP. ATP + Xanthosine 5'-phosphate + Ammonia <=> AMP + Diphosphate + GMP (R01230, EC 6.3.5.2). Catalysed by GMP synthase (glutamine-hydrolysing): Sthe_1364. Alternatively: ATP + Xanthosine 5'-phosphate + L-Glutamine + H2O <=> AMP + Diphosphate + GMP + L-Glutamate (R01231, EC 6.3.5.2). Catalysed by GMP synthase (glutamine-hydrolysing): Sthe_1364.
3) GMP <=> GDP. ATP + GMP <=> ADP + GDP (R00332, EC 2.7.4.8). Catalysed by guanylate kinase: Sthe_0381.
4) GDP <=> GTP. ATP + GDP <=> ADP + GTP (R00330, EC 2.7.4.6). Catalysed by nucleoside-diphosphate kinase: Sthe_2335.

## Reaction sequence 2
1) UMP <=> UDP. ATP + UMP <=> ADP + UDP (R00158, EC 2.7.4.22). Catalysed by uridylate kinase: Sthe_1736.
2) UDP <=> UTP. ATP + UDP <=> ADP + UTP (R00156, EC 2.7.4.6). Catalysed by nucleoside-diphosphate kinase: Sthe_2335.
3) UTP => CTP. ATP + UTP + Ammonia <=> ADP + Orthophosphate + CTP (R00571, EC 6.3.4.2). Catalysed by CTP synthase: Sthe_1429. Alternatively: ATP + UTP + L-Glutamine + H2O <=> ADP + Orthophosphate + CTP + L-Glutamate (R00573, EC 6.3.4.2). Catalysed by CTP synthase: Sthe_1429.
4) CTP <=> CDP. ATP + CDP <=> ADP + CTP (R00570, EC 2.7.4.6). Catalysed by nucleoside-diphosphate kinase: Sthe_2335.

## Reaction sequence 3
1) IMP => N6-(1,2-Dicarboxyethyl)-AMP. GTP + IMP + L-Aspartate <=> GDP + Orthophosphate + N6-(1,2-Dicarboxyethyl)-AMP (R01135, EC 6.3.4.4). Catalysed by adenylosuccinate synthase: Sthe_1710.
2) N6-(1,2-Dicarboxyethyl)-AMP => AMP. N6-(1,2-Dicarboxyethyl)-AMP <=> Fumarate + AMP (R01083, EC 4.3.2.2). Catalysed by adenylosuccinate lyase: Sthe_1293.
3) AMP <=> ADP. ATP + AMP <=> 2 ADP (R00127, EC 2.7.4.3). Catalysed by adenylate kinase: Sthe_1057.
4) ADP <=> ATP. ATP + NDP <=> ADP + Nucleoside triphosphate (R00331, EC 2.7.4.6). Catalysed by nucleoside-diphosphate kinase: Sthe_2335.

## Reaction sequence 4
1) ADP => dADP. dADP + Thioredoxin disulfide + H2O <=> Thioredoxin + ADP (R02017, EC 1.17.4.1). Catalysed by ribonucleoside-diphosphate reductase alpha chain: Sthe_2363.
2) dADP <=> dATP. ATP + dADP <=> ADP + dATP (R01137, EC 2.7.4.6). Catalysed by nucleoside-diphosphate kinase: Sthe_2335.
3) New starting compound: GDP => dGDP. dGDP + Thioredoxin disulfide + H2O <=> GDP + Thioredoxin (R02019, EC 1.17.4.1). Catalysed by ribonucleoside-diphosphate reductase alpha chain: Sthe_2363.
4) dGDP <=> dGTP. ATP + dGDP <=> ADP + dGTP (R01857, EC 2.7.4.6). Catalysed by nucleoside-diphosphate kinase: Sthe_2335.
5) New starting compound: CDP => dCDP. dCDP + Thioredoxin disulfide + H2O <=> Thioredoxin + CDP (R02024, EC 1.17.4.1). Catalysed by ribonucleoside-diphosphate reductase alpha chain: Sthe_2363.
6) dCDP <=> dCTP. ATP + dCDP <=> ADP + dCTP (R02326, EC 2.7.4.6). Catalysed by nucleoside-diphosphate kinase: Sthe_2335.
7) New starting compound: UDP <=> dUDP. dUDP + Thioredoxin disulfide + H2O <=> Thioredoxin + UDP (R02018, EC 1.17.4.1). Catalysed by ribonucleoside-diphosphate reductase alpha chain: Sthe_2363.
8) dUDP <=> dUTP. ATP + dUDP <=> ADP + dUTP (R02331, EC 2.7.4.6). Catalysed by nucleoside-diphosphate kinase: Sthe_2335.

## Reaction sequence 5 (genes listed for only part of it)
1) UDP <=> dUDP. Reaction R02018 (Sthe_2363), as in step 7 of reaction sequence 4.
2) dUDP <=> dUTP. Reaction R02331 (Sthe_2335), as in step 8 of reaction sequence 4.
3) dUTP => dUMP. dUTP + H2O <=> dUMP + Diphosphate (R02100, EC 3.6.1.23). Catalysed by dUTP diphosphatase: Sthe_3458.
4) dUMP => dTMP. Reaction R02101 or R06613. No gene is listed for this step.
5) dTMP => dTDP. ATP + dTMP <=> ADP + dTDP (R02094, EC 2.7.4.9). Catalysed by dTMP kinase: Sthe_0948.
6) dTDP <=> dTTP. ATP + dTDP <=> ADP + dTTP (R02093, EC 2.7.4.6). Catalysed by nucleoside-diphosphate kinase: Sthe_2335.

## Reaction sequence 6 (genes listed for only part of it)
1) AMP => IMP. Reaction R00181. No gene is listed for this step.
2) IMP => Inosine. IMP + H2O <=> Inosine + Orthophosphate (R01126, EC 3.1.3.5). Catalysed by 5'-nucleotidase: Sthe_3012.
3) From the substrate of step 1: AMP => Adenosine. AMP + H2O <=> Adenosine + Orthophosphate (R00183, EC 3.1.3.5). Catalysed by 5'-nucleotidase: Sthe_3012.
4) Adenosine => Inosine. Adenosine + H2O <=> Inosine + Ammonia (R01560, EC 3.5.4.4). Catalysed by purine-nucleoside/S-methyl-5'-thioadenosine phosphorylase / adenosine deaminase: Sthe_1184.
5) Inosine <=> Hypoxanthine. Inosine + Orthophosphate <=> Hypoxanthine + alpha-D-Ribose 1-phosphate (R01863, EC 2.4.2.1). Catalysed by purine-nucleoside phosphorylase: Sthe_0955; purine-nucleoside/S-methyl-5'-thioadenosine phosphorylase / adenosine deaminase: Sthe_1184.
6) Hypoxanthine => Xanthine. Reaction R01768 or R01769. No gene is listed for this step.
7) Xanthine => Urate. Reaction R02103 or R02107. No gene is listed for this step.

## Reaction sequence 7 (genes listed for only part of it)
1) GMP => Guanosine. GMP + H2O <=> Guanosine + Orthophosphate (R01227, EC 3.1.3.5). Catalysed by 5'-nucleotidase: Sthe_3012.
2) Guanosine <=> Guanine. Guanosine + Orthophosphate <=> Guanine + alpha-D-Ribose 1-phosphate (R02147, EC 2.4.2.1). Catalysed by purine-nucleoside phosphorylase: Sthe_0955; purine-nucleoside/S-methyl-5'-thioadenosine phosphorylase / adenosine deaminase: Sthe_1184.
3) Guanine => Xanthine. Reaction R01676. No gene is listed for this step.
4) Xanthine => Urate. Reaction R02103 or R02107. No gene is listed for this step.

## Further reactions
Adenine => Hypoxanthine. Adenine + H2O <=> Hypoxanthine + Ammonia (R01244, EC 3.5.4.2). Catalysed by adenine deaminase: Sthe_1378.
Hypoxanthine => IMP. IMP + Diphosphate <=> Hypoxanthine + 5-Phospho-alpha-D-ribose 1-diphosphate (R01132, EC 2.4.2.8). Catalysed by hypoxanthine phosphoribosyltransferase: Sthe_0776, Sthe_3161.
dGTP => Deoxyguanosine. dGTP + H2O <=> Deoxyguanosine + Triphosphate (R01856, EC 3.1.5.1). Catalysed by dGTPase: Sthe_0415.
dGMP => Deoxyguanosine. dGMP + H2O <=> Deoxyguanosine + Orthophosphate (R01968, EC 3.1.3.5). Catalysed by 5'-nucleotidase: Sthe_3012.
Deoxyguanosine <=> Guanine. Deoxyguanosine + Orthophosphate <=> Guanine + 2-Deoxy-D-ribose 1-phosphate (R01969, EC 2.4.2.1). Catalysed by purine-nucleoside phosphorylase: Sthe_0955.
Guanine => GMP. GMP + Diphosphate <=> Guanine + 5-Phospho-alpha-D-ribose 1-diphosphate (R01229, EC 2.4.2.8). Catalysed by hypoxanthine phosphoribosyltransferase: Sthe_0776, Sthe_3161.
dGMP <=> dGDP. ATP + dGMP <=> ADP + dGDP (R02090, EC 2.7.4.8). Catalysed by guanylate kinase: Sthe_0381.
Uracil => UMP. UMP + Diphosphate <=> Uracil + 5-Phospho-alpha-D-ribose 1-diphosphate (R00966, EC 2.4.2.9). Catalysed by uracil phosphoribosyltransferase: Sthe_2551.
UMP => Uridine. UMP + H2O <=> Uridine + Orthophosphate (R00963, EC 3.1.3.5). Catalysed by 5'-nucleotidase: Sthe_3012.
CMP => Cytidine. CMP + H2O <=> Cytidine + Orthophosphate (R00511, EC 3.1.3.5). Catalysed by 5'-nucleotidase: Sthe_3012.
CMP <=> CDP. ATP + CMP <=> ADP + CDP (R00512, EC 2.7.4.25). Catalysed by CMP/dCMP kinase: Sthe_0437.
dCMP => dUMP. dCMP + H2O <=> dUMP + Ammonia (R01663, EC 3.5.4.12). Catalysed by dCMP deaminase: Sthe_2721.
dUMP => dUDP. ATP + dUMP <=> ADP + dUDP (R02098, EC 2.7.4.9). Catalysed by dTMP kinase: Sthe_0948.
dUMP => Deoxyuridine. dUMP + H2O <=> Deoxyuridine + Orthophosphate (R02102, EC 3.1.3.5). Catalysed by 5'-nucleotidase: Sthe_3012.
dCMP => Deoxycytidine. dCMP + H2O <=> Deoxycytidine + Orthophosphate (R01664, EC 3.1.3.5). Catalysed by 5'-nucleotidase: Sthe_3012.
dCMP <=> dCDP. ATP + dCMP <=> ADP + dCDP (R01665, EC 2.7.4.25). Catalysed by CMP/dCMP kinase: Sthe_0437.
dCTP => dUTP. dCTP + H2O <=> dUTP + Ammonia (R02325, EC 3.5.4.13). Catalysed by dCTP deaminase: Sthe_2300, Sthe_3238.
dTMP => Thymidine. dTMP + H2O <=> Thymidine + Orthophosphate (R01569, EC 3.1.3.5). Catalysed by 5'-nucleotidase: Sthe_3012.
dTTP => dTMP. dTTP + H2O <=> dTMP + Diphosphate (R11323, EC 3.6.1.-). Catalysed by nucleoside triphosphate pyrophosphatase: Sthe_2681.
Adenosine <=> Adenine. Adenosine + Orthophosphate <=> Adenine + alpha-D-Ribose 1-phosphate (R01561, EC 2.4.2.1). Catalysed by purine-nucleoside phosphorylase: Sthe_0955; purine-nucleoside/S-methyl-5'-thioadenosine phosphorylase / adenosine deaminase: Sthe_1184.
Xanthine => Xanthosine 5'-phosphate. Xanthosine 5'-phosphate + Diphosphate <=> Xanthine + 5-Phospho-alpha-D-ribose 1-diphosphate (R02142, EC 2.4.2.8). Catalysed by hypoxanthine phosphoribosyltransferase: Sthe_0776, Sthe_3161.
Xanthosine 5'-phosphate => Xanthosine. Xanthosine 5'-phosphate + H2O <=> Xanthosine + Orthophosphate (R02719, EC 3.1.3.5). Catalysed by 5'-nucleotidase: Sthe_3012.
Xanthosine <=> Xanthine. Xanthosine + Orthophosphate <=> Xanthine + alpha-D-Ribose 1-phosphate (R02297, EC 2.4.2.1). Catalysed by purine-nucleoside phosphorylase: Sthe_0955.
UTP => UMP. UTP + H2O <=> UMP + Diphosphate (R00662, EC 3.6.1.-). Catalysed by nucleoside triphosphate pyrophosphatase: Sthe_2681.
CTP => CMP. CTP + H2O <=> CMP + Diphosphate (R00515, EC 3.6.1.-). Catalysed by nucleoside triphosphate pyrophosphatase: Sthe_2681.
XTP => Xanthosine 5'-phosphate. XTP + H2O <=> Xanthosine 5'-phosphate + Diphosphate (R02720, EC 3.6.1.66). Catalysed by XTP/dITP diphosphohydrolase: Sthe_1297.
dIDP <=> dITP. ATP + dIDP <=> ADP + dITP (R03530, EC 2.7.4.6). Catalysed by nucleoside-diphosphate kinase: Sthe_2335.
dITP => 2'-Deoxyinosine 5'-phosphate. dITP + H2O <=> 2'-Deoxyinosine 5'-phosphate + Diphosphate (R03531, EC 3.6.1.66). Catalysed by XTP/dITP diphosphohydrolase: Sthe_1297.
2'-Deoxyinosine 5'-phosphate => Deoxyinosine. 2'-Deoxyinosine 5'-phosphate + H2O <=> Deoxyinosine + Orthophosphate (R12958, EC 3.1.3.5). Catalysed by 5'-nucleotidase: Sthe_3012.
Deoxyinosine <=> Hypoxanthine. Deoxyinosine + Orthophosphate <=> Hypoxanthine + 2-Deoxy-D-ribose 1-phosphate (R02748, EC 2.4.2.1). Catalysed by purine-nucleoside phosphorylase: Sthe_0955.
XTP => XDP. XTP + H2O <=> XDP + Orthophosphate (R12589, EC 3.6.1.73). Catalysed by inosine/xanthosine triphosphatase: Sthe_3363.
ITP => IDP. ITP + H2O <=> IDP + Orthophosphate (R00719, EC 3.6.1.73). Catalysed by inosine/xanthosine triphosphatase: Sthe_3363.
IDP <=> ITP. ATP + IDP <=> ADP + ITP (R00722, EC 2.7.4.6). Catalysed by nucleoside-diphosphate kinase: Sthe_2335.
dAMP <=> dADP. ATP + dAMP <=> ADP + dADP (R01547, EC 2.7.4.3). Catalysed by adenylate kinase: Sthe_1057.
dAMP => Deoxyadenosine. dAMP + H2O <=> Deoxyadenosine + Orthophosphate (R02088, EC 3.1.3.5). Catalysed by 5'-nucleotidase: Sthe_3012.
Deoxyadenosine <=> Adenine. Deoxyadenosine + Orthophosphate <=> Adenine + 2-Deoxy-D-ribose 1-phosphate (R02557, EC 2.4.2.1). Catalysed by purine-nucleoside phosphorylase: Sthe_0955.

The pathway described above: Nucleotide metabolism - Sphaerobacter thermophilus
KEGG pathway sti01232
Class: Pathway map

## Modules complete in this genome
Adenine ribonucleotide biosynthesis, IMP => ADP,ATP (M00049)
Guanine ribonucleotide biosynthesis, IMP => GDP,GTP (M00050)
Pyrimidine ribonucleotide biosynthesis, UMP => UDP/UTP,CDP/CTP (M00052)
